# Pentose and glucuronate interconversions - Bacillus licheniformis DSM 13 = ATCC 14580
KEGG pathway bld00040
Organism: Bacillus licheniformis DSM 13 = ATCC 14580 (Prokaryotes > Bacteria > Bacilli > Bacillus)
Genes are placed on KEGG's reference pathway by orthology. The organism may not use every step.
Class: Metabolism > Carbohydrate metabolism

Galacturonate degradation, bacteria, galacturonate => pyruvate + glyceraldehyde-3P (module M00631, complete in this genome)
1) D-Galacturonate <=> D-Tagaturonate (R01983, EC 5.3.1.12). Catalysed by glucuronate isomerase: uxaC (BLi03516).
2) D-Tagaturonate => D-Altronate. D-Altronate + NAD+ <=> D-Tagaturonate + NADH + H+ (R02555, EC 1.1.1.58). Catalysed by tagaturonate reductase: uxaB (BLi03513).
3) D-Altronate => 2-Dehydro-3-deoxy-D-gluconate. D-Altronate <=> 2-Dehydro-3-deoxy-D-gluconate + H2O (R01540, EC 4.2.1.7). Catalysed by altronate hydrolase: uxaA (BLi03512).
4) 2-Dehydro-3-deoxy-D-gluconate <=> 2-Dehydro-3-deoxy-6-phospho-D-gluconate. ATP + 2-Dehydro-3-deoxy-D-gluconate <=> ADP + 2-Dehydro-3-deoxy-6-phospho-D-gluconate (R01541, EC 2.7.1.45). Catalysed by 2-dehydro-3-deoxygluconokinase: kdgK1 (BLi03827), kdgK2 (BLi04072).
5) 2-Dehydro-3-deoxy-6-phospho-D-gluconate <=> Pyruvate + D-Glyceraldehyde 3-phosphate. 2-Dehydro-3-deoxy-6-phospho-D-gluconate <=> D-Glyceraldehyde 3-phosphate + Pyruvate (R05605, EC 4.1.2.14). Catalysed by 2-dehydro-3-deoxyphosphogluconate aldolase / (4S)-4-hydroxy-2-oxoglutarate aldolase: kdgA (BLi03826), dgoA (BLi04071).

Further reactions
  UDP-glucose <=> UDP-glucuronate. UDP-glucose + H2O + 2 NAD+ <=> UDP-glucuronate + 2 NADH + 2 H+ (R00286, EC 1.1.1.22). Catalysed by UDPglucose 6-dehydrogenase: tuaD (BLi03804).
  D-Xylulose <=> D-Xylulose 5-phosphate. ATP + D-Xylulose <=> ADP + D-Xylulose 5-phosphate (R01639, EC 2.7.1.17). Catalysed by xylulokinase: xylB (BLi04047).
  Pectin => Pectate. Pectin + n H2O <=> n Methanol + Pectate (R02362, EC 3.1.1.11). Catalysed by pectinesterase: BLi03498.
  D-Glucose 1-phosphate => UDP-glucose. UTP + D-Glucose 1-phosphate <=> Diphosphate + UDP-glucose (R00289, EC 2.7.7.9). Catalysed by UTP--glucose-1-phosphate uridylyltransferase: yngB (BLi01281), gtaB (BLi03813).
  D-Glucuronate <=> D-Fructuronate (R01482, EC 5.3.1.12). Catalysed by glucuronate isomerase: uxaC.
  D-Mannonate <=> 2-Dehydro-3-deoxy-D-gluconate. D-Mannonate <=> 2-Dehydro-3-deoxy-D-gluconate + H2O (R05606, EC 4.2.1.8). Catalysed by mannonate dehydratase: uxuA1 (BLi01356), uxuA2 (BLi02116).
  L-Xylulose <=> L-Xylulose 1-phosphate. ATP + L-Xylulose <=> ADP + L-Xylulose 1-phosphate (R01902, EC 2.7.1.5). Catalysed by rhamnulokinase: yulC (BLi03558).
  L-Xylulose <=> L-Lyxose (R01906, EC 5.3.1.-). Catalysed by L-rhamnose isomerase / sugar isomerase: BLi03559.
  2,5-Dioxopentanoate => 2-Oxoglutarate. 2,5-Dioxopentanoate + NAD+ + H2O <=> 2-Oxoglutarate + NADH + H+ (R11768, EC 1.2.1.-). Catalysed by alpha-ketoglutaric semialdehyde dehydrogenase: ycbD (BLi00285).
  D-Xylose <=> D-Xylulose (R01432, EC 5.3.1.5). Catalysed by xylose isomerase: xylA (BLi04048).
  D-Xylulose <=> D-Lyxose (R01898, EC 5.3.1.15). Catalysed by D-lyxose ketol-isomerase: ydaE (BLi00510).
  Pectate => 4-(4-Deoxy-alpha-D-gluc-4-enuronosyl)-D-galacturonate. Pectate <=> 4-(4-Deoxy-alpha-D-gluc-4-enuronosyl)-D-galacturonate + Pectate (R02361, EC 4.2.2.2). Catalysed by pectate lyase: pel (BLi01404), pelA (BLi04129); pectate lyase C: pelC (BLi03741).
  5-Dehydro-4-deoxy-D-glucuronate <=> (4S)-4,6-Dihydroxy-2,5-dioxohexanoate (R04383, EC 5.3.1.17). Catalysed by 4-deoxy-L-threo-5-hexosulose-uronate ketol-isomerase: kduI (BLi03829).
  2-Dehydro-3-deoxy-D-gluconate <=> (4S)-4,6-Dihydroxy-2,5-dioxohexanoate. 2-Dehydro-3-deoxy-D-gluconate + NAD+ <=> (4S)-4,6-Dihydroxy-2,5-dioxohexanoate + NADH + H+ (R01542, EC 1.1.1.127). Catalysed by 2-dehydro-3-deoxy-D-gluconate 5-dehydrogenase: kduD (BLi03830).
  D-Ribulose 5-phosphate <=> D-Xylulose 5-phosphate (R01529, EC 5.1.3.1). Catalysed by ribulose-phosphate 3-epimerase: rpe (BLi01800).
  D-Ribulose <=> D-Ribulose 5-phosphate. ATP + D-Ribulose <=> ADP + D-Ribulose 5-phosphate (R01526, EC 2.7.1.16). Catalysed by L-ribulokinase: araB (BLi03027).
  L-Arabinose <=> L-Ribulose (R01761, EC 5.3.1.4). Catalysed by L-arabinose isomerase: araA1 (BLi02064), araA2 (BLi03028).
  L-Ribulose <=> L-Ribulose 5-phosphate. ATP + L-Ribulose <=> ADP + L-Ribulose 5-phosphate (R02439, EC 2.7.1.16). Catalysed by L-ribulokinase: araB.
  L-Ribulose 5-phosphate <=> D-Xylulose 5-phosphate (R05850, EC 5.1.3.4). Catalysed by L-ribulose-5-phosphate 4-epimerase: araD1 (BLi02063), araD2 (BLi03026).

Modules complete in this genome
  Galacturonate degradation, bacteria, galacturonate => pyruvate + glyceraldehyde-3P (M00631)
